One subsystem of AGORA2 Bacillus atrophaeus str Dugway, a genome-scale metabolic model of Bacillus atrophaeus str Dugway, version 2.01: 3 reactions and 6 genes.

reaction | equation | compartment | EC | gene rule | PMID
geranyl-diphosphate diphosphate-lyase [(3R)-linalool-forming] | Geranyl diphosphate + H2O <=> (3R)-Linalool + Diphosphate | cytosol | - | mgsA or BATR_RS17565 | -
geranial:NAD+ oxidoreductase | H2O + NAD+ + trans-Citral <=> Geranic acid + 2 H+ + NADH | cytosol | - | BATR_RS15315 or WP_003328886.1 | -
3-hydroxy-5-methylhex-4-enoyl-CoA:NAD+ oxidoreductase | 3-Hydroxy-5-methylhex-4-enoyl-CoA + NAD+ <=> 5-Methyl-3-oxo-4-hexenoyl-CoA + H+ + NADH | cytosol | - | BATR_RS03820 or WP_003327006.1 | -

Subsystem: Geraniol degradation